DP (cumbof/muODE): L-lysine biosynthesis V
Organism: an organism or community that the file does not name
4 reactions and 4 genes.

1. acetyl-CoA:2-oxoglutarate C-acetyltransferase (thioester-hydrolysing, carboxymethyl forming) (rxn00202_c0), EC 2.3.3.14
   H+ + CoA + Homocitrate <-> H2O + 2-Oxoglutarate + Acetyl-CoA  (cytosol)
   Genes: DS996360_1_158

2. L-2-Aminoadipate:2-oxoglutarate aminotransferase (rxn01423_c0), EC 2.6.1.39
   2-Oxoglutarate + L-2-Aminoadipate <-> L-Glutamate + 2-Oxoadipate  (cytosol)
   Genes: DS996359_1_67

3. LysW-gamma-L-lysine:2-oxoglutarate 6-aminotransferase (rxn16620_c0), EC 2.6.1.118
   L-Glutamate + C-terminal-L-glutamyl-gamma-L-alpha-aminoadipate semialdehyde(2-) <-> 2-Oxoglutarate + C-terminal-gamma-L-glutamyl-L-lysine group  (cytosol)
   Genes: DS996359_1_622

4. LysW-gamma-L-alpha-aminoadipate 6-semialdehyde:NADP+ 6-oxidoreductase (phosphorylating) (rxn16619_c0), EC 1.2.1.103
   H+ + NADPH + C-terminal-L-glutamyl-gamma-L-alpha-aminoadipate 6-phosphate(4-) -> Phosphate + NADP + C-terminal-L-glutamyl-gamma-L-alpha-aminoadipate semialdehyde(2-)  (cytosol)
   Genes: DS996353_1_19

Genes: DS996360_1_158, DS996359_1_67, DS996353_1_19, DS996359_1_622